# Cardiolipin Biosynthesis CL(15:1(9Z)/15:1(9Z)/18:1(9Z)/24:1(9Z)) (SMP0011446, PW012304)

Organism: Saccharomyces cerevisiae
Category: Metabolic

## Description
The biosynthesis of cardiolipin (CL) begins in the endoplasmic reticulum. Glycerone phosphate interacts with an NADPH resulting in the release of NADP and glycerol 3-phosphate. Glycerol 3-phosphate reacts with glycerol-3-phosphate O-acyltransferase resulting in the release of 1-acyl-sn-glycerol 3-phosphate (lysophosphatidic acid or LysoPA). The resulting compound reacts with an acyl-CoA via lysophosphatidate acyltransferase, resulting in the release of a phosphatidic acid (PA or 1,2-diacyl-sn-glycerol 3-phosphate). Phosphatidic acid is transported to the mitochondrial outer membrane. Once in, it gets transported into the mitochondrial inner membrane. The phosphatidic acid reacts with cytidine triphosphate through a phosphatidate cytidyltransferase resulting in the release of a CDP-diacylglycerol (CDP-DG). The resulting compound reacts with a glycerol 3-phosphate through a CDP-diacylglycerol-glycerol-3-phosphate 3-phosphatidyltransferase resulting in the release of cytidine monophosphate and phosphatidylglycerophosphate (PGP). PGP reacts with phosphatidylglycerophosphatase GEP4 resulting in the release of phosphatidylglycerol (PG). PG reacts with a CDP-DG through a cardiolipin synthase resulting in the release of CL and cytidine monophosphate. Cardiolipin remodelling begins with the removal of an acyl chain to form 1-monolysocardiolipin (1-MLCL) via the lipase Cld1p. This is followed by the enzyme Taz1p transferring an acyl chain from a phospholipid (e.g. phosphatidylcholine) to reform cardiolipin.

## Steps
1. Hydrogen Ion + Glycerone phosphate + NADPH => NADP + Glycerol 3-phosphate
2. (2E)-Hexadecenoyl-CoA + Glycerol 3-phosphate => Coenzyme A + 1-palmitoylglycerol 3-phosphate; enzyme: Glycerol-3-phosphate O-acyltransferase (GPT2, SCT1)
3. Palmityl-CoA + 1-palmitoylglycerol 3-phosphate => Coenzyme A + PA(15:1(9Z)/15:1(9Z)); enzyme: oleoyl-CoA: lysophosphatidate acyltransferase (LOA1, ALE1, TGL4, SLC1, TGL5)
4. Transport: PA(15:1(9Z)/15:1(9Z)) [Mitochondrial Outer Membrane] => PA(15:1(9Z)/15:1(9Z)) [Inner Membrane]; transporter: Ups1/Mdm35p heterodimer (UPS1, MDM35)
5. Transport: PA(15:1(9Z)/15:1(9Z)) [Endoplasmic Reticulum] => PA(15:1(9Z)/15:1(9Z)) [Mitochondrial Outer Membrane]; transporter: ERMES COMPLEX (MMM1, MDM12, MDM10, MDM34)
6. Cytidine triphosphate + Hydrogen Ion + PA(15:1(9Z)/15:1(9Z)) => CDP-DG(15:1(9Z)/15:1(9Z)) + Pyrophosphate; enzyme: Phosphatidate cytidylyltransferase (CDS1, TAM41); EC 2.7.7.41
7. CDP-DG(15:1(9Z)/15:1(9Z)) + Glycerol 3-phosphate => PGP(15:1(9Z)/15:1(9Z)) + Cytidine monophosphate + Hydrogen Ion; enzyme: CDP-diacylglycerol--glycerol-3-phosphate 3-phosphatidyltransferase (PGS1); EC 2.7.8.5
8. PGP(15:1(9Z)/15:1(9Z)) + Water => PG(15:1(9Z)/15:1(9Z)) + Phosphate; enzyme: Phosphatidylglycerophosphatase GEP4, mitochondrial (GEP4); EC 3.1.3.27
9. PG(15:1(9Z)/15:1(9Z)) + CDP-DG(18:1(9Z)/24:1(9Z)) => Cytidine monophosphate + Hydrogen Ion + CL(15:1(9Z)/15:1(9Z)/18:1(9Z)/24:1(9Z)); enzyme: Cardiolipin synthase (CMP-forming) (CRD1); EC 2.7.8.41
10. CL(15:1(9Z)/15:1(9Z)/18:1(9Z)/24:1(9Z)) => CL(15:1(9Z)/15:1(9Z)/18:1(9Z)/24:1(9Z)) (the change is not specified)
11. CL(15:1(9Z)/15:1(9Z)/18:1(9Z)/24:1(9Z)) => 1-MLCL(0:0/16:0/16:0/16:0); enzyme: lipase Cldp1 (CENPK1137D_3078)
12. 1-MLCL(0:0/16:0/16:0/16:0) => 2-MLCL(16:0/16:0/16:0/0:0)
13. 2-MLCL(16:0/16:0/16:0/0:0) => 2-MLCL(16:0/16:0/16:0/0:0) (the change is not specified)
14. 2-MLCL(16:0/16:0/16:0/0:0) => CL(15:1(9Z)/15:1(9Z)/18:1(9Z)/24:1(9Z)); enzyme: transacylase Taz1p (CENPK1137D_1833)

## Proteins
Glycerol-3-phosphate O-acyltransferase 2 (GPT2, P36148); Glycerol-3-phosphate O-acyltransferase 1 (SCT1, P32784); acyl-CoA:lyso-phospholipid acyltransferase (ALE1, Q08548); Probable 1-acyl-sn-glycerol-3-phosphate acyltransferase (SLC1, P33333); Lipase 4 (TGL4, P36165); Lysophosphatidic acid:oleoyl-CoA acyltransferase 1 (LOA1, Q06508); Lipase 5 (TGL5, Q12043); CDP-diacylglycerol--glycerol-3-phosphate 3-phosphatidyltransferase (PGS1, P25578); Phosphatidate cytidylyltransferase, mitochondrial (TAM41, P53230); Phosphatidylglycerophosphatase GEP4, mitochondrial (GEP4, P38812); Protein UPS1, mitochondrial (UPS1, Q05776); Mitochondrial distribution and morphology protein 34 (MDM34, P53083); Phosphatidate cytidylyltransferase (CDS1, P38221); Mitochondrial distribution and morphology protein 35 (MDM35, O60200); Maintenance of mitochondrial morphology protein 1 (MMM1, P41800); Mitochondrial distribution and morphology protein 10 (MDM10, P18409); Mitochondrial distribution and morphology protein 12 (MDM12, Q92328); Cardiolipin synthase (CMP-forming) (CRD1, Q07560); lipase Cldp1 (CENPK1137D_3078, N1P9W4); transacylase Taz1p (CENPK1137D_1833, N1NWI7)

## Metabolites
(2E)-Hexadecenoyl-CoA; 1-MLCL(0:0/16:0/16:0/16:0); 1-palmitoylglycerol 3-phosphate; 2-MLCL(16:0/16:0/16:0/0:0); CDP-DG(15:1(9Z)/15:1(9Z)); CDP-DG(18:1(9Z)/24:1(9Z)); CL(15:1(9Z)/15:1(9Z)/18:1(9Z)/24:1(9Z)); Coenzyme A; Cytidine monophosphate; Cytidine triphosphate; Glycerol 3-phosphate; Glycerone phosphate; Hydrogen Ion; NADP; NADPH; PA(15:1(9Z)/15:1(9Z)); PG(15:1(9Z)/15:1(9Z)); PGP(15:1(9Z)/15:1(9Z)); Palmityl-CoA; Phosphate; Pyrophosphate; Water